Model Exported from COBRA Toolbox (emilpaulitz/PCM): Chlorocyclohexane and chlorobenzene degradation
Organism: an organism or community that the file does not name
3 reactions and 3 genes.

1. 3,6-dichloro-cis-1,2-dihydroxycyclohexa-3,5-diene:NAD+ oxidoreductase (R05397), EC 1.3.1.119
   NAD+ + 3,6-Dichloro-cis-1,2-dihydroxycyclohexa-3,5-diene => NADH + H+, proton + 3,6-Dichlorocatechol  (chloroplast)
   Genes: Lj0g3v0358999.1
   Note: Evidence and GPR from Uniprot or BRENDA

2. 2,4-dichlorophenol,NADPH:oxygen oxidoreductase(6-hydroxylating) (R03997), EC 1.14.13.20
   NADPH + O2, oxygen + H+, proton + 2,4-Dichlorophenol => H2O, water + NADP+ + 3,5-Dichlorocatechol  (chloroplast)
   Genes: Potri.008G178400
   Note: Evidence and GPR from Uniprot or BRENDA

3. 4-carboxymethylenebut-2-en-4-olide lactonohydrolase (R06838), EC 3.1.1.45
   H2O, water + trans-4-Carboxymethylenebut-2-en-4-olide => 2-Maleylacetate  (chloroplast)
   Genes: Potri.008G201400
   Note: Evidence and GPR from Uniprot or BRENDA

Genes: Lj0g3v0358999.1, Potri.008G178400, Potri.008G201400